Path2Models BMID000000141991: Terpenoid backbone biosynthesis
Organism: Bacillus cereus (strain B4264)
18 reactions and 29 genes.
The model assigns no subsystems; reactions are grouped by the KEGG pathway of their KEGG reaction, so a group may be only a fragment of its pathway. Arrows are two-way because the pipeline did not curate directions.

- CoA + acetoacetyl-CoA(4-) <=> 2 acetyl-CoA(4-) in the intracellular. Acetyl-CoA:acetyl-CoA C-acetyltransferase (EC 2.3.1.16, 2.3.1.9), encoded by BCB4264_A3735 or BCB4264_A4129 or BCB4264_A5467. KEGG R00238.
- H(+) + pyruvate + D-glyceraldehyde 3-phosphate <=> CO(2) + 1-deoxy-D-xylulose 5-phosphate(2-) in the intracellular. 1-Deoxy-D-xylulose-5-phosphate pyruvate-lyase (carboxylating) (EC 2.2.1.7), encoded by BCB4264_A4287 or MetaCyc_GI1K_4247_MONOMER. KEGG R05636.
- H(+) + NADPH + 1-deoxy-D-xylulose 5-phosphate(2-) <=> 2-C-methyl-D-erythritol 4-phosphate(2-) + NADP(+) in the intracellular. 1-Deoxy-D-xylulose-5-phosphate isomeroreductase (EC 1.1.1.267), encoded by BCB4264_A3354 or BCB4264_A3919 or MetaCyc_GI1K_3326_MONOMER or MetaCyc_GI1K_3889_MONOMER. KEGG R05688.
- H(+) + diphosphate(3-) + 4-CDP-2-C-methyl-D-erythritol(2-) <=> H(+) + 2-C-methyl-D-erythritol 4-phosphate(2-) + CTP(3-) in the intracellular. CTP: 2-C-Methyl-D-erythritol 4-phosphate cytidylyltransferase (EC 2.7.7.60), encoded by BCB4264_A0106 or MetaCyc_GI1K_109_MONOMER. KEGG R05633.
- Dimethylallyl diphosphate + H2O + NADP(+) <=> H(+) + NADPH + 1-hydroxy-2-methyl-2-(E)-butenyl 4-diphosphate in the intracellular. dimethyallyl diphosphate:NADP+ oxidoreductase (EC 1.17.1.2), encoded by BCB4264_A4405 or MetaCyc_GI1K_4363_MONOMER. KEGG R07219.
- H(+) + 2-C-methyl-D-erythritol 2,4-cyclic diphosphate(2-) + 2 reduced ferredoxin <=> 2 oxidized ferredoxin + H2O + 1-hydroxy-2-methyl-2-(E)-butenyl 4-diphosphate in the intracellular. (E)-4-hydroxy-3-methylbut-2-en-1-yl-diphosphate:oxidized ferredoxin oxidoreductase (hydrating) (EC 1.17.7.1), encoded by BCB4264_A4396 or MetaCyc_GI1K_4354_MONOMER. KEGG R08689.
- Dimethylallyl diphosphate + H2O + NAD(+) <=> H(+) + NADH(2-) + 1-hydroxy-2-methyl-2-(E)-butenyl 4-diphosphate in the intracellular. R08210 (EC 1.17.1.2), encoded by BCB4264_A4405. KEGG R08210.
- H2O + NADP(+) + Isopentenyl diphosphate <=> H(+) + NADPH + 1-hydroxy-2-methyl-2-(E)-butenyl 4-diphosphate in the intracellular. isopentenyl-diphosphate:NAD(P)+ oxidoreductase (EC 1.17.1.2), encoded by BCB4264_A4405 or MetaCyc_GI1K_4363_MONOMER. KEGG R05884.
- H2O + NAD(+) + Isopentenyl diphosphate <=> H(+) + NADH(2-) + 1-hydroxy-2-methyl-2-(E)-butenyl 4-diphosphate in the intracellular. isopentenyl-diphosphate:NAD+ oxidoreductase (EC 1.17.1.2), encoded by BCB4264_A4405. KEGG R08209.
- H(+) + (2E,6E)-farnesal + NADPH <=> (2E,6E)-farnesol + NADP(+) in the intracellular. 2-trans,6-trans-farnesol:NADP+ 1-oxidoreductase (EC 1.1.1.216), no gene assigned. KEGG R03264.
- H(+) + 4-CDP-2-C-methyl-D-erythritol 2-phosphate + ADP <=> 4-CDP-2-C-methyl-D-erythritol(2-) + ATP in the intracellular. ATP:4-(Cytidine 5'-diphospho)-2-C-methyl-D-erythritol 2-phosphotransferase (EC 2.7.1.148), encoded by BCB4264_A0050 or MetaCyc_GI1K_52_MONOMER. KEGG R05634.
- 4-CDP-2-C-methyl-D-erythritol 2-phosphate <=> 2-C-methyl-D-erythritol 2,4-cyclic diphosphate(2-) + CMP in the intracellular. 2-Phospho-4-(cytidine 5'-diphospho)-2-C-methyl-D-erythritol CMP-lyase (cyclizing) (EC 4.6.1.12), encoded by BCB4264_A0107 or MetaCyc_GI1K_110_MONOMER. KEGG R05637.
- Dimethylallyl diphosphate <=> Isopentenyl diphosphate in the intracellular. Isopentenyl-diphosphate delta3-delta2-isomerase (EC 5.3.3.2), encoded by BCB4264_A1554 or MetaCyc_GI1K_1541_MONOMER. KEGG R01123.
- Dimethylallyl diphosphate + Isopentenyl diphosphate <=> Geranyl diphosphate + diphosphate(3-) in the intracellular. GPPSYN-RXN (EC 2.5.1.1, 2.5.1.10, 2.5.1.29), encoded by BCB4264_A4288 or MetaCyc_GI1K_4248_MONOMER. KEGG R01658.
- Geranyl diphosphate + Isopentenyl diphosphate <=> diphosphate(3-) + Farnesyl diphosphate in the intracellular. Geranyl-diphosphate:isopentenyl-diphosphate geranyltrans-transferase (EC 2.5.1.1, 2.5.1.10, 2.5.1.29), encoded by BCB4264_A4288 or MetaCyc_GI1K_4248_MONOMER. KEGG R02003.
- Farnesyl diphosphate + 8 Isopentenyl diphosphate <=> 8 diphosphate(3-) + Undecaprenyl diphosphate in the intracellular. (2E,6E)-farnesyl-diphosphate:isopentenyl-diphosphate cistransferase (adding 8 isopentenyl units) (EC 2.5.1.31), encoded by BCB4264_A3921 or MetaCyc_GI1K_3891_MONOMER. KEGG R06447.
- Farnesyl diphosphate + Isopentenyl diphosphate <=> diphosphate(3-) + Geranylgeranyl diphosphate in the intracellular. trans,trans-Farnesyl-diphosphate:isopentenyl-diphosphate farnesyltranstransferase (EC 2.5.1.29), encoded by BCB4264_A4288. KEGG R02061.
- Farnesyl diphosphate + 4 Isopentenyl diphosphate <=> 4 diphosphate(3-) + all-trans-Heptaprenyl diphosphate in the intracellular. (2E,6E)-farnesyl-diphosphate:isopentenyl-diphosphate farnesyltranstransferase (adding 4 isopentenyl units) (EC 2.5.1.30), encoded by BCB4264_A1568 or BCB4264_A1570 or MetaCyc_GI1K_1555_MONOMER or MetaCyc_GI1K_1557_MONOMER. KEGG R09247.

Genes: BCB4264_A3735, BCB4264_A4129, BCB4264_A5467, BCB4264_A4287, MetaCyc_GI1K_4247_MONOMER, BCB4264_A3354, BCB4264_A3919, MetaCyc_GI1K_3326_MONOMER, MetaCyc_GI1K_3889_MONOMER, BCB4264_A0106, MetaCyc_GI1K_109_MONOMER, BCB4264_A0050, MetaCyc_GI1K_52_MONOMER, BCB4264_A0107, MetaCyc_GI1K_110_MONOMER, BCB4264_A4396, MetaCyc_GI1K_4354_MONOMER, BCB4264_A4405, MetaCyc_GI1K_4363_MONOMER, BCB4264_A1554, MetaCyc_GI1K_1541_MONOMER, BCB4264_A4288, MetaCyc_GI1K_4248_MONOMER, BCB4264_A3921, MetaCyc_GI1K_3891_MONOMER, BCB4264_A1568, BCB4264_A1570, MetaCyc_GI1K_1555_MONOMER, MetaCyc_GI1K_1557_MONOMER